One subsystem of filtered-Reactions.tbl (DriesClose/Validation-PaRMMoSaHN), a genome-scale metabolic model of an organism or community that the file does not name: 7 reactions and 5 genes.

1. ATP:acetate phosphotransferase, EC 2.7.2.1
   ATP + Acetate ⇌ ADP + Acetylphosphate  (cytosol)
   Genes: BCPNCO_09000
   KEGG R00315; MetaNetX MNXR95269

2. Formate:tetrahydrofolate ligase (ADP-forming), EC 6.3.4.3
   ATP + Formate + Tetrahydrofolate → Phosphate + ADP + 10-Formyltetrahydrofolate  (cytosol)
   Genes: BCPNCO_16350
   KEGG R00943; MetaNetX MNXR99672

3. 5,10-Methenyltetrahydrofolate 5-hydrolase(decyclizing), EC 3.5.4.9
   H2O + 5-10-Methenyltetrahydrofolate ⇌ H+ + 10-Formyltetrahydrofolate  (cytosol)
   Genes: BCPNCO_10700
   KEGG R01655; MetaNetX MNXR101748

4. 5,10-methylenetetrahydrofolate:NADP+ oxidoreductase, EC 1.5.1.5
   NADP + 5-10-Methylenetetrahydrofolate ⇌ NADPH + 5-10-Methenyltetrahydrofolate  (cytosol)
   Genes: BCPNCO_10700
   KEGG R01220; MetaNetX MNXR101749

5. pyruvate ferredoxin oxidoreductase, EC 1.2.7.1, 1.2.7.2
   H+ + CO2 + Acetyl-CoA + 2 Reducedferredoxin ⇌ Pyruvate + CoA + 2 Oxidizedferredoxin  (cytosol)
   Genes: BCPNCO_11425 or BCPNCO_12770

6. PDH2, EC 1.2.7.1, 1.2.7.2
   2 H+ + Pyruvate + CoA + FMN → CO2 + Acetyl-CoA + FMNH2  (cytosol)
   Genes: BCPNCO_11425 or BCPNCO_12770

7. 2-oxobutanoate:ferredoxin 2-oxidoreductase (CoA-propionylating), EC 1.2.7.1, 1.2.7.2
   CoA + 2-Oxobutyrate + 2 Oxidizedferredoxin → H+ + CO2 + Propionyl-CoA + 2 Reducedferredoxin  (cytosol)
   Genes: BCPNCO_11425 or BCPNCO_12770

Subsystem: reductive glycine pathway of autotrophic CO2 fixation